Pathway: Biosynthesis of nucleotide sugars - Duganella dendranthematis
KEGG pathway dug01250
Organism: Duganella dendranthematis (Prokaryotes > Bacteria > Betaproteobacteria > Duganella)
The steps and any description are KEGG's general ones. This genome's genes are matched to them by orthology.
Class: Pathway map

UDP-MurNAc biosynthesis, Fru-6P => UDP-MurNAc (module M00995, complete in this genome):
1) D-Fructose 6-phosphate => D-Glucosamine 6-phosphate. L-Glutamine + D-Fructose 6-phosphate <=> L-Glutamate + D-Glucosamine 6-phosphate (R00768, EC 2.6.1.16). Catalysed by glutamine---fructose-6-phosphate transaminase (isomerizing): glmS (HH213_11190), HH213_18750.
2) D-Glucosamine 6-phosphate => alpha-D-Glucosamine 1-phosphate. alpha-D-Glucosamine 1-phosphate <=> D-Glucosamine 6-phosphate (R02060, EC 5.4.2.10). Catalysed by phosphoglucosamine mutase: glmM (HH213_22090).
3) alpha-D-Glucosamine 1-phosphate => N-Acetyl-alpha-D-glucosamine 1-phosphate. Acetyl-CoA + alpha-D-Glucosamine 1-phosphate <=> CoA + N-Acetyl-alpha-D-glucosamine 1-phosphate (R05332, EC 2.3.1.157). Catalysed by bifunctional UDP-N-acetylglucosamine pyrophosphorylase / glucosamine-1-phosphate N-acetyltransferase: glmU (HH213_11210).
4) N-Acetyl-alpha-D-glucosamine 1-phosphate => UDP-N-acetyl-alpha-D-glucosamine. UTP + N-Acetyl-alpha-D-glucosamine 1-phosphate <=> Diphosphate + UDP-N-acetyl-alpha-D-glucosamine (R00416, EC 2.7.7.23). Catalysed by bifunctional UDP-N-acetylglucosamine pyrophosphorylase / glucosamine-1-phosphate N-acetyltransferase: glmU.
5) UDP-N-acetyl-alpha-D-glucosamine => UDP-N-acetyl-3-(1-carboxyvinyl)-D-glucosamine. Phosphoenolpyruvate + UDP-N-acetyl-alpha-D-glucosamine <=> UDP-N-acetyl-3-(1-carboxyvinyl)-D-glucosamine + Orthophosphate (R00660, EC 2.5.1.7). Catalysed by UDP-N-acetylglucosamine 1-carboxyvinyltransferase: murA (HH213_10355).
6) UDP-N-acetyl-3-(1-carboxyvinyl)-D-glucosamine => UDP-N-acetylmuramate. UDP-N-acetylmuramate + NAD+ <=> UDP-N-acetyl-3-(1-carboxyvinyl)-D-glucosamine + NADH + H+ (R03191, EC 1.3.1.98). Catalysed by UDP-N-acetylmuramate dehydrogenase: murB (HH213_19880). Alternatively: UDP-N-acetylmuramate + NADP+ <=> UDP-N-acetyl-3-(1-carboxyvinyl)-D-glucosamine + NADPH + H+ (R03192, EC 1.3.1.98). Catalysed by UDP-N-acetylmuramate dehydrogenase: murB.

CMP-KDO biosynthesis, ribulose-5P => CMP-KDO (module M00063, complete in this genome):
1) D-Ribulose 5-phosphate => D-Arabinose 5-phosphate. D-Arabinose 5-phosphate <=> D-Ribulose 5-phosphate (R01530, EC 5.3.1.13). Catalysed by arabinose-5-phosphate isomerase: HH213_13590.
2) D-Arabinose 5-phosphate => 3-Deoxy-D-manno-octulosonate 8-phosphate. 3-Deoxy-D-manno-octulosonate 8-phosphate + Orthophosphate <=> Phosphoenolpyruvate + D-Arabinose 5-phosphate + H2O (R03254, EC 2.5.1.55). Catalysed by 2-dehydro-3-deoxyphosphooctonate aldolase (KDO 8-P synthase): kdsA (HH213_03715).
3) 3-Deoxy-D-manno-octulosonate 8-phosphate => 3-Deoxy-D-manno-octulosonate. 3-Deoxy-D-manno-octulosonate 8-phosphate + H2O <=> 3-Deoxy-D-manno-octulosonate + Orthophosphate (R03350, EC 3.1.3.45). Catalysed by 3-deoxy-D-manno-octulosonate 8-phosphate phosphatase (KDO 8-P phosphatase): HH213_13595.
4) 3-Deoxy-D-manno-octulosonate => CMP-3-deoxy-D-manno-octulosonate. CTP + 3-Deoxy-D-manno-octulosonate <=> Diphosphate + CMP-3-deoxy-D-manno-octulosonate (R03351, EC 2.7.7.38). Catalysed by 3-deoxy-manno-octulosonate cytidylyltransferase (CMP-KDO synthetase): kdsB (HH213_19285).

dTDP-L-Rha biosynthesis, Glc-1P => dTDP-L-Rha (module M00793, complete in this genome):
1) D-Glucose 1-phosphate => dTDP-glucose. dTTP + D-Glucose 1-phosphate <=> Diphosphate + dTDP-glucose (R02328, EC 2.7.7.24). Catalysed by glucose-1-phosphate thymidylyltransferase: rfbA (HH213_06545), rfbA (HH213_19585).
2) dTDP-glucose => dTDP-4-oxo-6-deoxy-D-glucose. dTDP-glucose <=> dTDP-4-oxo-6-deoxy-D-glucose + H2O (R06513, EC 4.2.1.46). Catalysed by dTDP-glucose 4,6-dehydratase: rfbB (HH213_06550), rfbB (HH213_19590).
3) dTDP-4-oxo-6-deoxy-D-glucose <=> dTDP-4-dehydro-beta-L-rhamnose (R06514, EC 5.1.3.13). Catalysed by dTDP-4-dehydrorhamnose 3,5-epimerase: rfbC (HH213_19580).
4) dTDP-4-dehydro-beta-L-rhamnose => dTDP-L-rhamnose. dTDP-L-rhamnose + NADP+ <=> dTDP-4-dehydro-beta-L-rhamnose + NADPH + H+ (R02777, EC 1.1.1.133). Catalysed by dTDP-4-dehydrorhamnose reductase: rfbD (HH213_19575).

UDP-MurNAc biosynthesis, anhMurNAc => UDP-MurNAc (module M00996, complete in this genome):
1) 1,6-Anhydro-N-acetyl-beta-muramate => N-Acetylmuramic acid 6-phosphate. ATP + 1,6-Anhydro-N-acetyl-beta-muramate + H2O <=> ADP + N-Acetylmuramic acid 6-phosphate (R12755, EC 2.7.1.170). Catalysed by anhydro-N-acetylmuramic acid kinase: HH213_15620.
2) N-Acetylmuramic acid 6-phosphate => N-Acetylmuramate. N-Acetylmuramic acid 6-phosphate + H2O <=> N-Acetylmuramate + Orthophosphate (R11785, EC 3.1.3.105). Catalysed by N-acetyl-D-muramate 6-phosphate phosphatase: HH213_18985.
3) N-Acetylmuramate => N-Acetylmuramic acid alpha-1-phosphate. N-Acetylmuramate + ATP <=> N-Acetylmuramic acid alpha-1-phosphate + ADP (R11024, EC 2.7.1.221). Catalysed by N-acetylmuramate 1-kinase: HH213_08805.
4) N-Acetylmuramic acid alpha-1-phosphate => UDP-N-acetylmuramate. N-Acetylmuramic acid alpha-1-phosphate + UTP <=> UDP-N-acetylmuramate + Diphosphate (R11025, EC 2.7.7.99). Catalysed by N-acetyl-alpha-D-muramate 1-phosphate uridylyltransferase: HH213_08810.

UDP-Glc biosynthesis, Glc => UDP-Glc (module M00549, complete in this genome):
1) alpha-D-Glucose => alpha-D-Glucose 6-phosphate. ATP + alpha-D-Glucose <=> ADP + alpha-D-Glucose 6-phosphate (R01786, EC 2.7.1.2). Catalysed by glucokinase: HH213_05175, HH213_17675, glk (HH213_19250).
2) alpha-D-Glucose 6-phosphate => D-Glucose 1-phosphate. D-Glucose 1-phosphate <=> alpha-D-Glucose 6-phosphate (R00959, EC 5.4.2.2). Catalysed by phosphoglucomutase: HH213_05235; phosphomannomutase / phosphoglucomutase: HH213_06535.
3) D-Glucose 1-phosphate => UDP-glucose. UTP + D-Glucose 1-phosphate <=> Diphosphate + UDP-glucose (R00289, EC 2.7.7.9). Catalysed by UTP--glucose-1-phosphate uridylyltransferase: galU (HH213_27505); UTP---glucose-1-phosphate uridylyltransferase: HH213_19530.

GDP-Man biosynthesis, Fru-6P => GDP-Man (module M01000, complete in this genome):
1) D-Fructose 6-phosphate <=> D-Mannose 6-phosphate. D-Mannose 6-phosphate <=> D-Fructose 6-phosphate (R00772, EC 5.3.1.8). Catalysed by mannose-1-phosphate guanylyltransferase / mannose-6-phosphate isomerase: HH213_19535.
2) D-Mannose 6-phosphate <=> D-Mannose 1-phosphate (R01818, EC 5.4.2.8). Catalysed by phosphomannomutase / phosphoglucomutase: HH213_06535.
3) D-Mannose 1-phosphate => GDP-mannose. GTP + D-Mannose 1-phosphate <=> Diphosphate + GDP-mannose (R00885, EC 2.7.7.13). Catalysed by mannose-1-phosphate guanylyltransferase / mannose-6-phosphate isomerase: HH213_19535.

GDP-6-deoxy-Tal biosynthesis, GDP-Man => GDP-6-deoxy-Tal (module M01019, complete in this genome):
1) GDP-mannose => GDP-4-dehydro-6-deoxy-D-mannose. GDP-mannose <=> GDP-4-dehydro-6-deoxy-D-mannose + H2O (R00888, EC 4.2.1.47). Catalysed by GDPmannose 4,6-dehydratase: gmd (HH213_07580).
2) GDP-4-dehydro-6-deoxy-D-mannose => GDP-6-deoxy-D-talose. GDP-6-deoxy-D-talose + NAD+ <=> GDP-4-dehydro-6-deoxy-D-mannose + NADH + H+ (R03396, EC 1.1.1.135). Catalysed by GDP-6-deoxy-D-talose 4-dehydrogenase: HH213_07575. Alternatively: GDP-6-deoxy-D-talose + NADP+ <=> GDP-4-dehydro-6-deoxy-D-mannose + NADPH + H+ (R03398, EC 1.1.1.135). Catalysed by GDP-6-deoxy-D-talose 4-dehydrogenase: HH213_07575.

ADP-LDmanHep biosynthesis, sedoheptulose-7P => ADP-LDmanHep (module M00064, partly present):
1) Sedoheptulose 7-phosphate <=> D-glycero-beta-D-manno-Heptose 7-phosphate (R05645, EC 5.3.1.28). Catalysed by D-sedoheptulose 7-phosphate isomerase: HH213_10680.
2) D-glycero-beta-D-manno-Heptose 7-phosphate => D-glycero-beta-D-manno-Heptose 1,7-bisphosphate. ATP + D-glycero-beta-D-manno-Heptose 7-phosphate <=> ADP + D-glycero-beta-D-manno-Heptose 1,7-bisphosphate (R05646, EC 2.7.1.167). Catalysed by D-glycero-beta-D-manno-heptose-7-phosphate kinase: rfaE1 (HH213_19060).
3) D-glycero-beta-D-manno-Heptose 1,7-bisphosphate => D-glycero-beta-D-manno-Heptose 1-phosphate. D-glycero-beta-D-manno-Heptose 1,7-bisphosphate + H2O <=> D-glycero-beta-D-manno-Heptose 1-phosphate + Orthophosphate (R05647, EC 3.1.3.82). Catalysed by D-glycero-D-manno-heptose 1,7-bisphosphate phosphatase: gmhB (HH213_06500).
4) D-glycero-beta-D-manno-Heptose 1-phosphate => ADP-D-glycero-beta-D-manno-heptose. ATP + D-glycero-beta-D-manno-Heptose 1-phosphate <=> Diphosphate + ADP-D-glycero-beta-D-manno-heptose (R05644, EC 2.7.7.70). Catalysed by D-glycero-beta-D-manno-heptose 1-phosphate adenylyltransferase: rfaE2 (HH213_15975).
5) ADP-D-glycero-beta-D-manno-heptose => ADP-L-glycero-beta-D-manno-heptose. Reaction R05176. No gene is listed for this step.

GDP-DDmanHep biosynthesis, sedoheptulose-7P => GDP-DDmanHep (module M01028, partly present):
1) Sedoheptulose 7-phosphate <=> D-glycero-alpha-D-manno-Heptose 7-phosphate (R09769, EC 5.3.1.28). Catalysed by D-sedoheptulose 7-phosphate isomerase: HH213_10680.
2) D-glycero-alpha-D-manno-Heptose 7-phosphate => D-glycero-alpha-D-manno-Heptose 1,7-bisphosphate. Reaction R09770. No gene is listed for this step.
3) D-glycero-alpha-D-manno-Heptose 1,7-bisphosphate => D-glycero-alpha-D-manno-Heptose 1-phosphate. D-glycero-alpha-D-manno-Heptose 1,7-bisphosphate + H2O <=> D-glycero-alpha-D-manno-Heptose 1-phosphate + Orthophosphate (R09771, EC 3.1.3.83). Catalysed by D-glycero-D-manno-heptose 1,7-bisphosphate phosphatase: gmhB.
4) D-glycero-alpha-D-manno-Heptose 1-phosphate => GDP-D-glycero-alpha-D-manno-heptose. Reaction R09772. No gene is listed for this step.

Further reactions:
  CDP-4-dehydro-6-deoxy-D-glucose => CDP-4-dehydro-3,6-dideoxy-D-glucose. CDP-4-dehydro-3,6-dideoxy-D-glucose + NAD+ + H2O <=> CDP-4-dehydro-6-deoxy-D-glucose + NADH + H+ (R03391, EC 1.17.1.1). Catalysed by CDP-4-dehydro-6-deoxyglucose reductase, E3: HH213_18480.
  CDP-4-dehydro-6-deoxy-D-glucose => CDP-4-dehydro-3,6-dideoxy-D-glucose. CDP-4-dehydro-3,6-dideoxy-D-glucose + NADP+ + H2O <=> CDP-4-dehydro-6-deoxy-D-glucose + NADPH + H+ (R03392, EC 1.17.1.1). Catalysed by CDP-4-dehydro-6-deoxyglucose reductase, E3: HH213_18480.
  UDP-2-acetamido-3-amino-2,3-dideoxy-alpha-D-glucuronate => UDP-2,3-diacetamido-2,3-dideoxy-alpha-D-glucuronate. Acetyl-CoA + UDP-2-acetamido-3-amino-2,3-dideoxy-alpha-D-glucuronate <=> CoA + UDP-2,3-diacetamido-2,3-dideoxy-alpha-D-glucuronate (R10100, EC 2.3.1.201). Catalysed by UDP-2-acetamido-3-amino-2,3-dideoxy-glucuronate N-acetyltransferase: HH213_09675.
  dTDP-4-oxo-6-deoxy-D-glucose => dTDP-4-amino-4,6-dideoxy-D-glucose. dTDP-4-amino-4,6-dideoxy-D-glucose + 2-Oxoglutarate <=> dTDP-4-oxo-6-deoxy-D-glucose + L-Glutamate (R02773, EC 2.6.1.33). Catalysed by dTDP-4-amino-4,6-dideoxy-D-glucose transaminase: HH213_04860.
  dTDP-4-oxo-6-deoxy-D-glucose => dTDP-4-amino-4,6-dideoxy-D-galactose. dTDP-4-amino-4,6-dideoxy-D-galactose + 2-Oxoglutarate <=> dTDP-4-oxo-6-deoxy-D-glucose + L-Glutamate (R04438, EC 2.6.1.59). Catalysed by dTDP-4-amino-4,6-dideoxygalactose transaminase: rffA (HH213_06000).
  UDP-glucose => UDP-glucuronate. UDP-glucose + H2O + 2 NAD+ <=> UDP-glucuronate + 2 NADH + 2 H+ (R00286, EC 1.1.1.22). Catalysed by UDPglucose 6-dehydrogenase: HH213_19055.
  UDP-glucose <=> UDP-alpha-D-galactose (R00291, EC 5.1.3.2). Catalysed by UDP-glucose 4-epimerase: galE (HH213_19510).
  alpha-D-Glucose 6-phosphate <=> D-Fructose 6-phosphate (R13199, EC 5.3.1.9). Catalysed by glucose-6-phosphate isomerase: pgi (HH213_03945).
  N-Acetyl-D-glucosamine => N-Acetyl-alpha-D-glucosamine 1-phosphate. N-Acetyl-D-glucosamine + ATP <=> N-Acetyl-alpha-D-glucosamine 1-phosphate + ADP (R08968, EC 2.7.1.162, 2.7.1.-). Catalysed by N-acetylmuramate 1-kinase: HH213_08805.
  D-Fructose => D-Fructose 6-phosphate. ATP + D-Fructose <=> ADP + D-Fructose 6-phosphate (R00760, EC 2.7.1.4). Catalysed by fructokinase: HH213_01705.

Modules complete in this genome:
  CMP-KDO biosynthesis, ribulose-5P => CMP-KDO (M00063)
  UDP-Glc biosynthesis, Glc => UDP-Glc (M00549)
  dTDP-L-Rha biosynthesis, Glc-1P => dTDP-L-Rha (M00793)
  UDP-GlcNAc biosynthesis, prokaryotes, Fru-6P => UDP-GlcNAc (M00909)
  UDP-MurNAc biosynthesis, Fru-6P => UDP-MurNAc (M00995)
  UDP-MurNAc biosynthesis, anhMurNAc => UDP-MurNAc (M00996)
  GDP-Man biosynthesis, Fru-6P => GDP-Man (M01000)
  GDP-6-deoxy-Tal biosynthesis, GDP-Man => GDP-6-deoxy-Tal (M01019)
